A KEGG organism pathway
Organism: Pseudomonas putida F1 (Prokaryotes > Bacteria > other Gammaproteobacteria > Pseudomonas)
Genes are placed on KEGG's reference pathway by orthology. The organism may not use every step.

Reaction sequence 1 (genes listed for only part of it):
1) D-Glucose 1-phosphate => ADP-glucose. Reaction R00948. No gene is listed for this step.
2) ADP-glucose => Amylose. ADP-glucose + Amylose <=> ADP + Amylose (R02421, EC 2.4.1.21). Catalysed by starch synthase: Pput_1793.
3) Amylose <=> Starch (R02110, EC 2.4.1.18). Catalysed by 1,4-alpha-glucan branching enzyme: Pput_1785.
4) Starch => Maltodextrin. Starch + n H2O <=> (n+1) Maltodextrin (R11261, EC 3.2.1.68). Catalysed by isoamylase: Pput_1788.
5) Maltodextrin <=> 1-alpha-D-[(1->4)-alpha-D-Glucosyl](n-1)-alpha-D-glucopyranoside (R01824, EC 5.4.99.15). Catalysed by (1->4)-alpha-D-glucan 1-alpha-D-glucosylmutase: Pput_1790.
6) 1-alpha-D-[(1->4)-alpha-D-Glucosyl](n-1)-alpha-D-glucopyranoside => alpha,alpha-Trehalose. 1-alpha-D-[(1->4)-alpha-D-Glucosyl](n-1)-alpha-D-glucopyranoside + H2O <=> alpha,alpha-Trehalose + Maltodextrin (R11256, EC 3.2.1.141). Catalysed by maltooligosyltrehalose trehalohydrolase: Pput_1792.

Reaction sequence 2:
1) Starch => D-Glucose 1-phosphate. Starch + Orthophosphate <=> Amylose + D-Glucose 1-phosphate (R02111, EC 2.4.1.1). Catalysed by glycogen phosphorylase: Pput_4915; 4-alpha-glucanotransferase: Pput_1791.
2) D-Glucose 1-phosphate <=> D-Glucose 6-phosphate (R08639, EC 5.4.2.2). Catalysed by phosphoglucomutase: Pput_2193; phosphomannomutase / phosphoglucomutase: Pput_5197.

Further reactions:
D-Glucose 1-phosphate => UDP-glucose. UTP + D-Glucose 1-phosphate <=> Diphosphate + UDP-glucose (R00289, EC 2.7.7.9). Catalysed by UTP--glucose-1-phosphate uridylyltransferase: Pput_1949.
D-Glucose 1-phosphate => CDP-glucose. CTP + D-Glucose 1-phosphate <=> Diphosphate + CDP-glucose (R00956, EC 2.7.7.33). Catalysed by glucose-1-phosphate cytidylyltransferase: Pput_1479.
D-Glucose => D-Glucose 6-phosphate. ATP + D-Glucose <=> ADP + D-Glucose 6-phosphate (R00299, EC 2.7.1.2). Catalysed by glucokinase: Pput_1049.
D-Glucose 6-phosphate <=> D-Fructose 6-phosphate (R00771, EC 5.3.1.9). Catalysed by glucose-6-phosphate isomerase: Pput_4566.
alpha-Maltose 1-phosphate => Amylose. alpha-Maltose 1-phosphate + Amylose(n) <=> Orthophosphate + Amylose(n+2) (R09994, EC 2.4.99.16). Catalysed by starch synthase (maltosyl-transferring): Pput_1783.
Cellobiose => D-Glucose. Cellobiose + H2O <=> 2 D-Glucose (R00306, EC 3.2.1.21). Catalysed by beta-glucosidase: Pput_4320.
Cellodextrin => Cellobiose + D-Glucose. Cellodextrin + (n-2) H2O <=> (n-2) D-Glucose + Cellobiose (R02887, EC 3.2.1.21). Catalysed by beta-glucosidase: Pput_4320.
Starch <=> Dextrin + Maltose (R02112, EC 3.2.1.1). Catalysed by maltose alpha-D-glucosyltransferase / alpha-amylase: Pput_1784.
Maltose <=> alpha,alpha-Trehalose (R01557, EC 5.4.99.16). Catalysed by maltose alpha-D-glucosyltransferase / alpha-amylase: Pput_1784.
Maltose => D-Glucose + Amylose. Amylose + n D-Glucose <=> n Maltose (R05196, EC 2.4.1.25). Catalysed by 4-alpha-glucanotransferase: Pput_1791.
Maltodextrin => Maltose. Maltodextrin + H2O <=> Maltose (R11262, EC 3.2.1.1). Catalysed by maltose alpha-D-glucosyltransferase / alpha-amylase: Pput_1784.
UDP-glucose => Cellulose. UDP-glucose + Cellulose <=> UDP + Cellulose (R02889, EC 2.4.1.12). Catalysed by cellulose synthase (UDP-forming): Pput_2136.
beta-D-Glucoside => D-Glucose. beta-D-Glucoside + H2O <=> D-Glucose + ROH (R03527, EC 3.2.1.21). Catalysed by beta-glucosidase: Pput_4320.

Name of this pathway: Starch and sucrose metabolism - Pseudomonas putida F1
KEGG pathway ppf00500
Class: Metabolism > Carbohydrate metabolism
